Aliivibrio_salmonicida_A_NWS_MAG_00012__testmultiplegenomes.RAST.fbamodel (TheMEMOLab/SalmonMicrobialGenomeAtlas_SMGA): Lysine degradation
Organism: Aliivibrio salmonicida
8 reactions and 8 genes.
The model file names no subsystems; reactions are grouped by the subsystem or pathway that their identifiers have in BiGG, VMH, KEGG or MetaCyc, so a group may be only a fragment of its pathway.

1. Butanoyl-CoA:(acceptor) 2,3-oxidoreductase (rxn00868_c0), EC 1.3.1.44, 1.3.8.1
   NADH + H+ + Crotonyl-CoA → NAD + Butyryl-CoA  (cytosol_0)
   Genes: Aliivibrio_salmonicida_A_NWS_MAG_00012__testmultiplegenomes.RAST.CDS.1747

2. L lysine carboxy lyase cadaverine forming (rxn00322_c0), EC 4.1.1.18
   L-Lysine + H+ → CO2 + Cadaverine  (cytosol_0)
   Genes: Aliivibrio_salmonicida_A_NWS_MAG_00012__testmultiplegenomes.RAST.CDS.1011

3. L-lysine,NADPH:oxygen oxidoreductase (6-hydroxylating) (rxn00311_c0), EC 1.14.13.59
   NADPH + O2 + L-Lysine → H2O + NADP + N6-Hydroxy-L-lysine  (cytosol_0)
   Genes: Aliivibrio_salmonicida_A_NWS_MAG_00012__testmultiplegenomes.RAST.CDS.230 or (Aliivibrio_salmonicida_A_NWS_MAG_00012__testmultiplegenomes.RAST.CDS.230 or Aliivibrio_salmonicida_A_NWS_MAG_00012__testmultiplegenomes.RAST.CDS.637) or Aliivibrio_salmonicida_A_NWS_MAG_00012__testmultiplegenomes.RAST.CDS.637

4. Acetyl-CoA:N6-hydroxy-L-lysine 6-acetyltransferase (rxn02266_c0), EC 2.3.1.102
   Acetyl-CoA + N6-Hydroxy-L-lysine → CoA + N6-Acetyl-N6-hydroxylysine  (cytosol_0)
   Genes: Aliivibrio_salmonicida_A_NWS_MAG_00012__testmultiplegenomes.RAST.CDS.635 or Aliivibrio_salmonicida_A_NWS_MAG_00012__testmultiplegenomes.RAST.CDS.635

5. N2-citryl-N6-acetyl-N6-hydroxy-L-lysine:N6-acetyl-N6-hydroxy-L-lysine ligase (AMP-forming) (rxn40000_c0), EC 6.3.2.39
   ATP + N6-Acetyl-N6-hydroxylysine + 2-[2-({(1S)-5-[acetyl(hydroxy)amino]-1-carboxylatopentyl}amino)-2-oxoethyl]-2-hydroxysuccinate ⇌ PPi + AMP + 2 H+ + Aerobactin  (cytosol_0)
   Genes: Aliivibrio_salmonicida_A_NWS_MAG_00012__testmultiplegenomes.RAST.CDS.636

6. citrate:N6-acetyl-N6-hydroxy-L-lysine ligase (AMP-forming) (rxn39999_c0), EC 6.3.2.38
   ATP + Citrate + N6-Acetyl-N6-hydroxylysine ⇌ PPi + AMP + 2 H+ + 2-[2-({(1S)-5-[acetyl(hydroxy)amino]-1-carboxylatopentyl}amino)-2-oxoethyl]-2-hydroxysuccinate  (cytosol_0)
   Genes: Aliivibrio_salmonicida_A_NWS_MAG_00012__testmultiplegenomes.RAST.CDS.634

7. 6-Amino-2-oxohexanoate cyclation (rxn02916_c0)
   2-Oxo-6-aminocaproate → H2O + H+ + delta1-Piperideine-2-carboxylate  (cytosol_0)
   Genes: unknown gene

8. L-Lysine 2,3-aminomutase (rxn00321_c0), EC 5.4.3.2
   L-Lysine ⇌ L-beta-Lysine  (cytosol_0)
   Genes: Aliivibrio_salmonicida_A_NWS_MAG_00012__testmultiplegenomes.RAST.CDS.1409